909952.3 (emmamglass/PATHGENN): D-Glutamine and D-glutamate metabolism
Organism: Cutibacterium acnes 266
3 reactions and 5 genes.
The model file names no subsystems; reactions are grouped by the subsystem or pathway that their identifiers have in BiGG, VMH, KEGG or MetaCyc, so a group may be only a fragment of its pathway.
The model names genes by KEGG entries, such as ndk:I601_2734. These are probably homologs, not this organism's own genes.

- ATP + L-Alanine + UDP-MurNAc -> ADP + Phosphate + H+ + UDP-N-acetylmuramoyl-L-alanine in the cytosol. UDP-N-acetylmuramate:L-alanine ligase (ADP-forming) (EC 6.3.2.8), encoded by ndk:I601_2734 or pak:HMPREF0675_3827 or kal:KALB_7112.
- UDP-N-acetylmuramoyl-L-alanine + D-Glutamate + ATP -> UDP-N-acetylmuramoyl-L-alanyl-D-glutamate + ADP + Phosphate + H+ in the cytosol. UDP-N-acetylmuramoyl-L-alanine:D-glutamate ligase(ADP-forming) (EC 6.3.2.9), encoded by pak:HMPREF0675_3824.
- L-Glutamate <-> D-Glutamate in the cytosol. Glutamate Racemase (EC 5.1.1.3), encoded by pak:HMPREF0675_4725.